Transport of unknown mechanism in an organism or community that the file does not name
Subsystem of NP_bin_15_pep (JianfengLiu1/Biohydrogen_GEMs_iMeta), a genome-scale metabolic model of an organism or community that the file does not name. It holds 4 reactions.
The model file names no subsystems; reactions are grouped by the subsystem or pathway that their identifiers have in BiGG, VMH, KEGG or MetaCyc, so a group may be only a fragment of its pathway.

Boundary reactions, extracellular space, leaves the system: Hydroxylamine.
Boundary reactions, cytosol, leaves the system: Isobutyric acid; Isovalerate.
Boundary reactions, extracellular space, both ways: Thiamin.